One subsystem of 28152.31 (emmamglass/ProbioticsAndWomensHealth), a genome-scale metabolic model of Yersinia kristensenii: 31 reactions and 38 genes.
The model file names no subsystems; reactions are grouped by the subsystem or pathway that their identifiers have in BiGG, VMH, KEGG or MetaCyc, so a group may be only a fragment of its pathway.
The model names genes by KEGG entries, such as ykr:CH54_2849. These are probably homologs, not this organism's own genes.

1. 4-hydroxy-3-polyprenylbenzoate carboxy-lyase, EC 4.1.1.-
   2-Polyprenylphenol + CO2 <-> 4-Hydroxy-3-polyprenylbenzoate + H+  (cytosol)
   Genes: ykr:CH54_2849 or yfr:AW19_1885

2. Polyisopentenylpyrolinate:4-hydroxybenzoate nonaprenyltransferase, EC 2.5.1.-, 2.5.1.39
   Polyprenyl diphosphate + 4-Hydroxybenzoate <-> PPi + H+ + 4-Hydroxy-3-polyprenylbenzoate  (cytosol)
   Genes: yfr:AW19_2863

3. Tyrosine Transaminase, EC 2.6.1.1, 2.6.1.5, 2.6.1.57
   L-Tyrosine + 2-Oxoglutarate <-> p-hydroxyphenylpyruvate + L-Glutamate  (cytosol)
   Genes: yfr:AW19_682 or yfr:AW19_2851 or yfr:AW19_1671 or cku:UL82_00420

4. S-Adenosyl-L-Methione:Demethylmenaquinone Methyltransferase, EC 2.1.1.163
   2dmmq7 + S-Adenosyl-L-methionine <-> S-Adenosyl-homocysteine + H+ + mql7  (cytosol)
   Genes: yfr:AW19_2948 or tar:TALC_01106 or nhl:Nhal_3597 or ecas:ECBG_00545

5. R05614, EC 2.1.1.64
   2-Octaprenyl-3-methyl-5-hydroxy-6-methoxy-1,4-benzoquinone + S-Adenosyl-L-methionine <-> S-Adenosyl-homocysteine + Ubiquinone-8 + 3 H+  (cytosol)
   Genes: etr:ETAE_2337 or dcb:C3Y92_02470 or yfr:AW19_1822 or sphm:G432_17560

6. S-Adenosyl-L-Methionine:3-(All-Trans-Octaprenyl)Benzene-1,2-Diol 2-O-Methyltransferase, EC 2.1.1.222
   2-Octaprenyl-6-hydroxyphenol + S-Adenosyl-L-methionine <-> 2-Octaprenyl-6-methoxyphenol + S-Adenosyl-homocysteine + H+  (cytosol)
   Genes: etr:ETAE_2337 or dcb:C3Y92_02470 or yfr:AW19_1822 or sphm:G432_17560

7. S-Adenosyl-L-Methionine:3-Polyprenylcatechol 1-O-Methyltransferase;, EC 2.1.1.-, 2.1.1.222
   3-Polyprenylcatechol + S-Adenosyl-L-methionine <-> 2-Polyprenyl-6-methoxyphenol + S-Adenosyl-homocysteine + H+  (cytosol)
   Genes: etr:ETAE_2337 or dcb:C3Y92_02470 or yfr:AW19_1822 or sphm:G432_17560

8. R08781, EC 2.1.1.114, 2.1.1.64
   2-Polyprenyl-3-methyl-5-hydroxy-6-methoxy-1,4-benzoquinone + S-Adenosyl-L-methionine <-> Q + S-Adenosyl-homocysteine  (cytosol)
   Genes: etr:ETAE_2337 or dcb:C3Y92_02470 or yfr:AW19_1822 or sphm:G432_17560

9. R08774, EC 2.1.1.201
   2-Polyprenyl-6-methoxy-1,4-benzoquinone + S-Adenosyl-L-methionine <-> 2-Polyprenyl-3-methyl-6-methoxy-1,4-benzoquinone + S-Adenosyl-homocysteine + H+  (cytosol)
   Genes: yfr:AW19_2948 or tar:TALC_01106 or nhl:Nhal_3597 or ecas:ECBG_00545

10. S-adenosyl-L-methione:demethylmenaquinol methyltransferase, EC 2.1.1.163
   Demethylmenaquinol + S-Adenosyl-L-methionine <-> S-Adenosyl-homocysteine + H+ + Menaquinol  (cytosol)
   Genes: yfr:AW19_2948 or tar:TALC_01106 or nhl:Nhal_3597 or ecas:ECBG_00545

11. Nadh:Menaquinone Oxidoreductase, EC 1.6.5.2
   mql7 + NADH + H+ <-> Menaquinol + NAD  (cytosol)
   Genes: yfr:AW19_913 or dat:HRM2_16600 or dgi:Desgi_2643 or mum:FCL38_13890 or yfr:AW19_1533 or cvi:CV_0290 or esj:SJ05684_b55300

12. R08775, EC 1.14.13.-
   2-Polyprenyl-3-methyl-6-methoxy-1,4-benzoquinone + NADPH + O2 <-> 2-Polyprenyl-3-methyl-5-hydroxy-6-methoxy-1,4-benzoquinone + H2O + NADP  (cytosol)
   Genes: yfr:AW19_468

13. R08773, EC 1.14.13.-
   O2 + 2-Polyprenyl-6-methoxyphenol <-> 2-Polyprenyl-6-methoxy-1,4-benzoquinone + H2O  (cytosol)
   Genes: yfr:AW19_2382

14. rxn03397_c, EC 2.1.1.201
   2-Octaprenyl-6-methoxy-1,4-benzoquinone + S-Adenosyl-L-methionine -> 2-Octaprenyl-3-methyl-6-methoxy-1,4-benzoquinone + S-Adenosyl-homocysteine + H+  (cytosol)
   Genes: yfr:AW19_2948 or tar:TALC_01106 or nhl:Nhal_3597 or ecas:ECBG_00545

15. 2-Octaprenyl-3-Methyl-6-Methoxy-1,4-Benzoquinone ,Nadph2:Oxygen Oxidoreductase, EC 1.14.13.-
   2-Octaprenyl-3-methyl-6-methoxy-1,4-benzoquinone + NADPH + O2 + 3 H+ -> 2-Octaprenyl-3-methyl-5-hydroxy-6-methoxy-1,4-benzoquinone + H2O + NADP  (cytosol)
   Genes: yfr:AW19_468

16. Menf, EC 5.4.4.2, 5.4.99.6
   Chorismate <-> Isochorismate  (cytosol)
   Genes: ykr:CH54_3171 or yfr:AW19_1836

17. Sephchc Synthase, EC 2.2.1.9
   2-Oxoglutarate + H+ + Isochorismate -> CO2 + 2-Succinyl-5-enolpyruvyl-6-hydroxy-3-cyclohexene-1-carboxylate  (cytosol)
   Genes: yfr:AW19_1835

18. 5-Enolpyruvoyl-6-Hydroxy-2-Succinylcyclohex-3-Ene-1-Carboxylate Pyruvate-Lyase [(1R,6R)-6-Hydroxy-2-Succinylcyclohexa-2,4-Diene-1-Carboxylate-Forming], EC 4.2.99.20
   2-Succinyl-5-enolpyruvyl-6-hydroxy-3-cyclohexene-1-carboxylate -> Pyruvate + SHCHC  (cytosol)
   Genes: yfr:AW19_1834

19. (1R,6R)-6-hydroxy-2-succinylcyclohexa-2,4-diene-1-carboxylate hydrolyase (2-succinylbenzoate-forming), EC 4.2.1.113
   SHCHC -> Succinylbenzoate + H2O  (cytosol)
   Genes: yfr:AW19_1832 or lrh:LGG_00433

20. O-Succinylbenzoate:CoA ligase (AMP-forming), EC 6.2.1.26
   Succinylbenzoate + ATP + CoA -> Succinylbenzoyl-CoA + PPi + AMP + H+  (cytosol)
   Genes: yfr:AW19_1831

21. Naphthoate Synthase, EC 4.1.3.36
   Succinylbenzoyl-CoA + H+ <-> 1,4-Dihydroxy-2-naphthoyl-CoA + H2O  (cytosol)
   Genes: yfr:AW19_1833

22. 1,4-dihydroxy-2-naphthoyl-CoA hydrolase, EC 3.1.2.28
   H2O + 1,4-Dihydroxy-2-naphthoyl-CoA -> CoA + H+ + 1-4-Dihydroxy-2-naphthoate  (cytosol)
   Genes: yfr:AW19_1380

23. rxn04673, EC 2.5.1.-
   1-4-Dihydroxy-2-naphthoate + Phytyl diphosphate -> Demethylphylloquinone + CO2 + PPi + 2 H+  (cytosol)
   Genes: yfr:AW19_3104

24. rxn04674, EC 2.1.1.163
   Demethylphylloquinone + S-Adenosyl-L-methionine -> Vitamin K1 + S-Adenosyl-homocysteine + H+  (cytosol)
   Genes: yfr:AW19_2948 or tar:TALC_01106 or nhl:Nhal_3597 or ecas:ECBG_00545

25. RXN-2562, EC 2.1.1.95
   delta-Tocopherol + S-Adenosyl-L-methionine -> beta-Tocopherol + S-Adenosyl-homocysteine + H+  (cytosol)
   Genes: moc:BB934_00915

26. S-adenosyl-L-methionine:gamma-tocopherol 5-O-methyltransferase, EC 2.1.1.95
   gamma-Tocopherol + S-Adenosyl-L-methionine -> Vitamin E + S-Adenosyl-homocysteine + H+  (cytosol)
   Genes: moc:BB934_00915

27. chorismate pyruvate-lyase (4-hydroxybenzoate-forming), EC 4.1.3.40
   Chorismate -> 4-Hydroxybenzoate + Pyruvate  (cytosol)
   Genes: yfr:AW19_2864

28. All-Trans-Octaprenyl-Diphosphate:4-Hydroxybenzoate 3-Octaprenyltransferase, EC 2.5.1.-, 2.5.1.39
   4-Hydroxybenzoate + Farnesylfarnesylgeraniol -> 3-Octaprenyl-4-hydroxybenzoate + PPi + H+  (cytosol)
   Genes: yfr:AW19_2863

29. 4-Hydroxybenzoyl-CoA hydrolase, EC 3.1.2.23
   4-Hydroxybenzoyl-CoA + H2O -> CoA + H+ + 4-Hydroxybenzoate  (cytosol)
   Genes: hja:BST95_18820

30. rxn03394, EC 1.14.13.-
   2-Octaprenylphenol + NADPH + O2 + H+ -> 2-Octaprenyl-6-hydroxyphenol + H2O + NADP  (cytosol)
   Genes: yfr:AW19_2381

31. 2-polyprenylphenol,NADPH:oxygen oxidoreductase (6-hydroxylating)
   NADPH + O2 + H+ + 2-Polyprenylphenol <-> H2O + NADP + 3-Polyprenylcatechol  (cytosol)
   Genes: yfr:AW19_2381

Subsystem: Ubiquinone and other terpenoid-quinone biosynthesis